AGORA2 Escherichia coli 96 154, a genome-scale metabolic model of Escherichia coli 96 154: subsystems with one or two reactions

1. 2-Isopentenyl-diphosphate:ATP delta2-isopentenyltransferase
   ATP + Dimethylallyl diphosphate + H+ ⇌ Isopentenyladenosine-5-triphosphate + Diphosphate  (cytosol)
   Genes: EC96154_RS13840 or WP_000764731.1
2. 2-Isopentenyl-diphosphate:ADP delta2-isopentenyltransferase
   ADP + Dimethylallyl diphosphate + H+ ⇌ Isopnetenyladenosine-5-diphosphate + Diphosphate  (cytosol)
   Genes: EC96154_RS13840 or WP_000764731.1
Subsystem: Zeatin biosynthesis

1. (3S)-3-Hydroxyacyl-CoA:NAD+ oxidoreductase
   (Hydroxymethylphenyl)succinyl-CoA + NAD+ ⇌ Benzoylsuccinyl-CoA + H+ + NADH  (cytosol)
   Genes: EC96154_RS10570 or EC96154_RS17885
2. 4-Carboxymethyl-4-methylbut-2-en-1,4-olide methylmutase
   4-Methylmuconolactone ⇌ 3-Methylmuconolactone  (cytosol)
   Genes: WP_001295318.1
Subsystem: Toluene degradation

1. 3-Hydroxypropionyl-CoA hydro-lyase
   3-hydroxypropanoyl-CoA(4-) ⇌ H2O + acryloyl-CoA(4-)  (cytosol)
   Genes: (EC96154_RS10570 or EC96154_RS17885) or (EC96154_RS20230 or WP_001069467.1)
Subsystem: Carbon fixation pathways in prokaryotes

1. 2-Aminobut-2-enoate aminohydrolase (spontaneous)
   2-Aminobut-2-enoate + H2O ⇌ 2-Oxobutanoate + Ammonium  (cytosol)
   Genes: EC96154_RS19900
Subsystem: Glycine, serine and threonine metabolism

1. biuret amidohydrolase
   Biuret + H2O ⇌ Allophanate + Ammonium  (cytosol)
   Genes: EC96154_RS13350 or WP_000114984.1
2. Biuret amidohydrolase
   Biuret + H2O + H+ ⇌ CO2 + Ammonium + Urea  (cytosol)
   Genes: EC96154_RS13350 or WP_000114984.1
Subsystem: Atrazine degradation

1. Benzamide diffusion extracellular to periplasm
   Benzamide [extracellular space] ⇌ Benzamide [periplasm]
Subsystem: Transport, extracellular

1. (3S)-citryl-CoA oxaloacetate-lyase (acetyl-CoA-forming)
   (3S)-Citryl-CoA ⇌ Acetyl-CoA + H+ + Oxaloacetate  (cytosol)
   Genes: WP_000478706.1 or EC96154_RS01930
Subsystem: C5-branched dibasic acid metabolism

1. Cytochrome c peroxidase, EC 1.11.1.5
   2 Ferrocytochrome C + Hydrogen peroxide + 2 H+ → 2 Ferricytochrome c + 2 H2O  (cytosol)
   Genes: WP_000784821.1
2. Inorganic Diphosphatase, EC 3.6.1.1
   H2O + Diphosphate → H+ + 2 phosphate  (cytosol)
   Genes: WP_000055072.1 or EC96154_RS08300
Subsystem: Oxidative phosphorylation

1. 3alpha,7alpha,24-trihydroxy-5beta-cholestanoyl-CoA oxidoreductase (NAD)
   25(S)-trihydroxycoprostanoyl-CoA + NAD+ ⇌ 3a,7a-Dihydroxy-5b-24-oxocholestanoyl-CoA + H+ + NADH  (cytosol)
   Genes: EC96154_RS10570 or EC96154_RS17885
2. 11-Deoxycorticosterone ketol-isomerase
   11-deoxycorticosterone ⇌ 20-Hydroxy-3-oxopregn-4-en-21-al  (cytosol)
   Genes: WP_000724173.1 or EC96154_RS15800
Subsystem: Steroid metabolism

1. isochorismatase, EC 3.3.2.1
   H2O + Isochorismate → 2,3-Dihydro-2,3-dihydroxybenzoate + Pyruvate  (cytosol)
   Genes: EC96154_RS04590
2. 2,3-dihydro-2,3-dihydroxybenzoate dehydrogenase, EC 1.3.1.28
   2,3-Dihydro-2,3-dihydroxybenzoate + NAD+ ⇌ 2,3-Dihydroxybenzoate + H+ + NADH  (cytosol)
   Genes: EC96154_RS04585
Subsystem: Biosynthesis of siderophore group nonribosomal peptides

1. CDP-4-dehydro-3,6-dideoxy-D-glucose:NAD+ 3-oxydoreductase
   CDP-4-dehydro-3-6-dideoxy-D-glucose + H2O + NAD+ ⇌ CDP-4-dehydro-6-deoxy-D-glucose + H+ + NADH  (cytosol)
   Genes: WP_000667065.1
2. CDP-4-dehydro-3,6-dideoxy-D-glucose:NADP+ 3-oxydoreductase
   CDP-4-dehydro-3-6-dideoxy-D-glucose + H2O + NADP+ ⇌ CDP-4-dehydro-6-deoxy-D-glucose + H+ + NADPH  (cytosol)
   Genes: WP_000667065.1
Subsystem: Polyketide sugar unit biosynthesis

1. 2,3-Dimethylmalate pyruvate-lyase
   2,3-Dimethylmalate ⇌ Propionate + Pyruvate  (cytosol)
   Genes: WP_000639996.1
2. Methylitaconate delta2-delta3-isomerase
   Methylitaconate ⇌ 2,3-Dimethylmaleate  (cytosol)
   Genes: WP_000155605.1
Subsystem: Nicotine degradation

1. NADH:trimethylamine-N-oxide oxidoreductase, irreversible
   FAD + H2O + trimethylamine → FADH2 + H+ + Trimethylamine N-oxide  (cytosol)
   Genes: EC96154_RS20120 or EC96154_RS02395
2. NADH:trimethylamine-N-oxide oxidorductase, irreversible
   2 H+ + NADH + Trimethylamine N-oxide → H2O + NAD+ + trimethylamine  (cytosol)
   Genes: EC96154_RS02395 or EC96154_RS20120
Subsystem: Primary amine metabolism

1. (Gibberellin-9),2-oxoglutarate:oxygen oxidoreductase (3beta-hydroxylating)
   2-Oxoglutarate + Gibberellin A9 + O2 ⇌ CO2 + Gibberellin A4 + Succinate  (cytosol)
   Genes: WP_000004049.1
2. (Gibberellin-20),2-oxoglutarate:oxygen oxidoreductase (3beta-hydroxylating)
   2-Oxoglutarate + Gibberellin 20 + O2 → CO2 + Gibberellin 1 + Succinate  (cytosol)
   Genes: WP_000004049.1
Subsystem: Diterpenoid biosynthesis

1. B-galactosidase (Lactulose)
   H2O + Lactulose → D-Fructose + D-Galactose  (cytosol)
   Genes: 869683.4.3513_12.peg
Subsystem: Heparan sulfate degradation

1. glutamyl-tRNA reductase, EC 1.2.1.70
   L-Glutamyl-tRNA(Glu) + H+ + NADPH → L-Glutamate 1-semialdehyde + NADP+ + tRNA (Glu)  (cytosol)
   Genes: WP_000173200.1 or EC96154_RS01225
2. Glutamyl-tRNA synthetase, EC 6.1.1.17
   ATP + L-glutamate + tRNA (Glu) → AMP + L-Glutamyl-tRNA(Glu) + Diphosphate  (cytosol)
   Genes: EC96154_RS17635
Subsystem: tRNA Charging

1. Hg:NADP+ oxidoreductase
   Mercury + NADP+ ⇌ H+ + Hg2+ + NADPH  (cytosol)
   Genes: EC96154_RS19480
Subsystem: Inorganic ion metabolism

1. Beta-Galactosidase, EC 3.2.1.23
   gibberellin A1(1-) + H2O → GA2 + D-Galactose  (cytosol)
   Genes: EC96154_RS05935
Subsystem: Glycosphingolipid metabolism

1. Glutathione Peroxidase, EC 1.11.1.9
   5(S)-HPETE(1-) + 2 Reduced glutathione → 5(S)-HETE + Oxidized glutathione + H2O  (cytosol)
   Genes: EC96154_RS20885 or WP_001154187.1
Subsystem: Arachidonic acid metabolism

1. Propanoyl Coenzyme A C-Acyltransferase cytosolic
   3a,7a-Dihydroxy-5b-24-oxocholestanoyl-CoA + CoA → chenodeoxycholoyl coenzyme a + Propanoyl-CoA  (cytosol)
   Genes: WP_000586627.1 or WP_001315293.1 or EC96154_RS05945
2. Alcohol Dehydrogenase Bile Acid Biosynthesis
   NAD+ + 5beta-cholestane-3alpha,7alpha,26-triol ⇌ H+ + NADH + 3alpha,7alpha-dihydroxy-5beta-cholestan-26-al  (cytosol)
   Genes: WP_000855625.1 or EC96154_RS10410 or EC96154_RS08110 or EC96154_RS11875 or WP_001389176.1 or EC96154_RS06020 or EC96154_RS01090 or EC96154_RS21895
Subsystem: Bile acid synthesis

1. 3-Sulfoalanine Carboxy-Lyase, EC 4.1.1.15, 4.1.1.29
   L-cysteate(1-) + H+ → CO2 + Taurine  (cytosol)
   Genes: WP_001295380.1 or WP_000978647.1
2. L-arginine:taurine amidinotransferase
   L-arginine + Taurine ⇌ Ornithine + Taurocyamine  (cytosol)
   Genes: EC96154_RS17365 or WP_000130182.1 or WP_001003736.1 or EC96154_RS03465 or EC96154_RS10045 or EC96154_RS07510
Subsystem: Taurine and hypotaurine metabolism

1. [Protein]-L-serine epimerase
   Protein serine ⇌ [Protein]-D-serine  (cytosol)
   Genes: EC96154_RS09935 or WP_000201827.1
2. ATP:protein-L-histidine N(pi)-phosphotransferase
   ATP + Protein histidine → ADP + H+ + Protein N-pros-phosphohistidine  (cytosol)
   Genes: WP_000095707.1 or EC96154_RS18105 or EC96154_RS14150
Subsystem: Histone phosphorylation

1. cis-2-Methyl-5-isopropylhexa-2,5-dienal dehydrogenase
   cis-2-Methyl-5-isopropylhexa-2,5-dienal + H2O + NAD+ ⇌ cis-2-Methyl-5-isopropylhexa-2,5-dienoic acid + 2 H+ + NADH  (cytosol)
   Genes: WP_000799956.1 or WP_001289165.1 or EC96154_RS12680
2. trans-2-Methyl-5-isopropylhexa-2,5-dienal dehydrogenase
   H2O + NAD+ + trans-2-Methyl-5-isopropylhexa-2,5-dienal ⇌ 2 H+ + NADH + trans-2-Methyl-5-isopropylhexa-2,5-dienoic acid  (cytosol)
   Genes: WP_000799956.1 or WP_001289165.1 or EC96154_RS12680
Subsystem: Limonene and pinene degradation

1. Spore photoproduct lyase (EC 4.1.99.-)
   2-Methylnaphthalene + Fumarate → Naphthyl-2-methyl-succinic acid  (cytosol)
   Genes: WP_001076997.1
2. Acetyl-CoA:acetoacetyl-CoA transferase, alpha subunit (EC 2.8.3.8), EC 2.8.3.-
   Naphthyl-2-methyl-succinic acid + Succinyl-CoA ⇌ Naphthyl-2-methyl-succinyl-CoA + Succinate  (cytosol)
   Genes: EC96154_RS20975 and EC96154_RS20975
Subsystem: Naphthalene degradation

1. Ornithine racemase
   Ornithine ⇌ D-ornithinium(1+)  (cytosol)
   Genes: EC96154_RS17885 or EC96154_RS10570
Subsystem: D-Arginine and D-ornithine metabolism

1. (Z)-phenylacetaldehyde-oxime hydro-lyase
   (Z)-Phenylacetaldehyde oxime ⇌ Benzyl cyanide + H2O  (cytosol)
   Genes: WP_000197840.1 or EC96154_RS09175 or EC96154_RS01330
Subsystem: Cyanoamino acid metabolism

1. (R)-Pantetheine Amidohydrolase, EC 3.5.1.92
   H2O + pantetheine → cysteaminium + (R)-Pantothenate  (cytosol)
   Genes: EC96154_RS20725 or WP_000368492.1
2. ATP:Pantothenate 4-Phosphotransferase, EC 2.7.1.33
   N-[(R)-pantothenoyl]-L-cysteinate + ATP ⇌ N-((R)-4-Phosphopantothenoyl)-L-cysteine + ADP + H+  (cytosol)
   Genes: EC96154_RS09900
Subsystem: CoA catabolism

1. RE1944, EC 2.3.1.65
   ATP + Lipoate ⇌ lipoyl-AMP(1-) + Diphosphate  (cytosol)
   Genes: EC96154_RS07640 or EC96154_RS07635
Subsystem: Lipoate metabolism

1. Sedoheptulose 1,7-bisphosphate 1-phosphohydrolase
   H2O + Sedoheptulose 1,7-bisphosphate → phosphate + Sedoheptulose 7-phosphate  (cytosol)
   Genes: EC96154_RS19385
Subsystem: Carbon fixation in photosynthetic organisms

1. S-Adenosyl-L-methionine:unsaturated-phospholipid methyltransferase
   S-Adenosyl-L-methionine + Phospholipid olefinic fatty acid ⇌ S-Adenosyl-L-homocysteine + H+ + Phospholipid methylene fatty acid  (cytosol)
   Genes: EC96154_RS10625
Subsystem: Isoquinoline alkaloid biosynthesis

1. Selenophosphate Synthase, EC 2.7.9.3
   ATP + H2O + Selenide → AMP + phosphate + Selenophosphate  (cytosol)
   Genes: EC96154_RS20630 or (WP_000371928.1 or WP_001315663.1)
Subsystem: Selenoamino acid metabolism